Pathway: Ribosome - Paenibacillus sp. M2
KEGG pathway pamz03010
Organism: Paenibacillus sp. M2 (Prokaryotes > Bacteria > Bacilli > Paenibacillus)
The steps and any description are KEGG's general ones. This genome's genes are matched to them by orthology.
Only part of this genome's gene assignments is listed here.
Class: Genetic Information Processing > Translation

Genes:
  rplK (ACETMN_29685): large subunit ribosomal protein L11 [K02867]
  rplN (ACETMN_29570): large subunit ribosomal protein L14 [K02874]
  rplP (ACETMN_29585): large subunit ribosomal protein L16 [K02878]
  rplR (ACETMN_29540): large subunit ribosomal protein L18 [K02881]
  rplX (ACETMN_29565): large subunit ribosomal protein L24 [K02895]
  rpmB (ACETMN_22885): large subunit ribosomal protein L28 [K02902]
  rplC (ACETMN_29620): large subunit ribosomal protein L3 [K02906]
  rpmG (ACETMN_17690): large subunit ribosomal protein L33 [K02913]
  rpmG (ACETMN_29700): large subunit ribosomal protein L33 [K02913]
  rpmJ (ACETMN_29495): large subunit ribosomal protein L36 [K02919]
  rpsL (ACETMN_29645): small subunit ribosomal protein S12 [K02950]
  rpsS (ACETMN_29600): small subunit ribosomal protein S19 [K02965]
  rpsB (ACETMN_11845): small subunit ribosomal protein S2 [K02967]
  rpsG (ACETMN_29640): small subunit ribosomal protein S7 [K02992]
  rpsH (ACETMN_29550): small subunit ribosomal protein S8 [K02994]
  rpsI (ACETMN_29460): small subunit ribosomal protein S9 [K02996]
